Eubacterium_biforme (ChildrenGutMicrobialGEMs): Glycerophospholipid metabolism
Organism: an organism that the file does not name
4 reactions.

1. sn-Glycerol-3-phosphate:NADP+ 2-oxidoreductase (rxn00612), EC 1.1.1.261
   Glycerol-3-phosphate + NADP <-> H+ + NADPH + Glycerone-phosphate  (cytosol)
   KEGG R00844

2. sn-Glycerol-3-phosphate:NAD+ 2-oxidoreductase (rxn00611), EC 1.1.1.261
   NAD + Glycerol-3-phosphate <-> H+ + NADH + Glycerone-phosphate  (cytosol)
   KEGG R00842

3. CTP:sn-glycerol-3-phosphate cytidylyltransferase (rxn00621), EC 2.7.7.39
   Glycerol-3-phosphate + CTP <-> PPi + CDPglycerol  (cytosol)
   KEGG R00856

4. sn-Glycero-3-phosphoethanolamine glycerophosphohydrolase (rxn01073), EC 3.1.4.2
   Glycerol-3-phosphate + Aminoethanol -> H2O + Glycerophosphoethanolamine  (cytosol)
   Genes: unknown gene
   KEGG R01470